BbovisT2Bo (maureencarey/paradigm): Nucleotides
Organism: an organism or community that the file does not name
3 reactions and 3 genes.
The model file names no subsystems; reactions are grouped by the subsystem or pathway that their identifiers have in BiGG, VMH, KEGG or MetaCyc, so a group may be only a fragment of its pathway.

1. Sulfate adenylyltransferase (SADT), EC 2.7.7.4
   ATP + H+ + Sulfate => Adenosine 5'-phosphosulfate + Diphosphate  (cytoplasm)
   Genes: BBOV_II000640-t26_1-p1 or BBOV_IV010620-t26_1-p1

2. Nucleoside-diphosphate kinase (ATP dIDP) (NDPK10), EC 2.7.4.6
   ATP + DIDP; 2'-deoxyinosine-5'-diphosphate(3-) => ADP + DITP(4-)  (cytoplasm)
   Genes: BBOV_III005290-t26_1-p1

3. Dinucleosidetriphosphatase (DNTP), EC 3.6.1.29
   P1,P3-Bis(5'-adenosyl) triphosphate + H2O => ADP + AMP + 2 H+  (cytoplasm)

Genes: BBOV_II000640-t26_1-p1, BBOV_IV010620-t26_1-p1, BBOV_III005290-t26_1-p1